One subsystem of S84_minglc_871_04-11-2021 (andreas-wagner-uzh/community-assembly-2022), a genome-scale metabolic model of an organism or community that the file does not name: 7 reactions.
The model file names no subsystems; reactions are grouped by the subsystem or pathway that their identifiers have in BiGG, VMH, KEGG or MetaCyc, so a group may be only a fragment of its pathway.

reaction | equation | compartment | EC | gene rule | PMID
5,10-methylenetetrahydrofolate,FADH2:dUMP C-methyltransferase | 5-10-Methylenetetrahydrofolate + dump + fadh2 -> FAD + Tetrahydrofolate + dtmp | cytosol | - | - | -
dCTP:uridine 5'-phosphotransferase | uri + dCTP -> ump + dcdp | cytosol | - | - | -
5,6-Dihydrouracil:NADP+ oxidoreductase | NADP + 56dura <-> NADPH + H+ + ura | cytosol | - | - | -
UDP diphosphohydrolase | H2O + udp -> Phosphate + ump | cytosol | - | - | -
dCTP aminohydrolase | H2O + dCTP -> NH3 + dutp | cytosol | - | - | -
dATP:uridine 5'-phosphotransferase | dATP + uri -> ump + dadp | cytosol | - | - | -
dTDP diphosphohydrolase | H2O + dTDP -> Phosphate + dtmp | cytosol | - | - | -

Subsystem: Pyrimidine metabolism